Cardiolipin Biosynthesis CL(i-12:0/a-15:0/i-24:0/i-16:0)[rac] (SMP0416665)

Organism: Mus musculus
Category: Metabolite Pathway / Metabolic

Reactions among these elements
1. Dihydroxyacetone phosphate + NADH => Glycerol 3-phosphate + NAD; enzyme: Glycerol-3-phosphate dehydrogenase [NAD(+)], cytoplasmic (Gpd1)
2. Isododecanoyl-CoA + Glycerol 3-phosphate => Coenzyme A + LysoPA(i-12:0/0:0); enzyme: Glycerol-3-phosphate acyltransferase
3. LysoPA(i-12:0/0:0) + Anteisopentadecanoyl-CoA => PA(i-12:0/a-15:0) + Coenzyme A; enzyme: 1-Acyl-sn-glycerol-3-phosphate acyltransferase epsilon
4. Cytidine triphosphate + PA(i-12:0/a-15:0) => Pyrophosphate + CDP-DG(i-12:0/a-15:0); enzyme: Phosphatidate cytidylyltransferase 2
5. CDP-DG(i-12:0/a-15:0) + Glycerol 3-phosphate => PGP(i-12:0/a-15:0) + Cytidine monophosphate; enzyme: CDP-diacylglycerol--glycerol-3-phosphate 3-phosphatidyltransferase, mitochondrial

Proteins
Glycerol-3-phosphate dehydrogenase [NAD(+)], cytoplasmic (Gpd1, P13707); Glycerol-3-phosphate dehydrogenase [NAD(+)], cytoplasmic (Gpd1, Q5DTS5); 1-Acyl-sn-glycerol-3-phosphate acyltransferase epsilon (Agpat5, Q9D1E8); 1-acyl-sn-glycerol-3-phosphate acyltransferase epsilon (Agpat5, Q8CGN6); Phosphatidate cytidylyltransferase 2 (Cds2, Q99L43); Phosphatidate cytidylyltransferase 2 (Cds2, Q6NSU1); CDP-diacylglycerol--glycerol-3-phosphate 3-phosphatidyltransferase, mitochondrial (Pgs1, Q8BHF7); CDP-diacylglycerol--glycerol-3-phosphate 3-phosphatidyltransferase, mitochondrial (Pgs1, Q8R4R7); Phosphatidylglycerophosphatase and protein-tyrosine phosphatase 1 (Ptpmt1, Q66GT5); Phosphatidylglycerophosphatase and protein-tyrosine phosphatase 1 (Ptpmt1, Q9D622); Glycerol-3-phosphate acyltransferase; Cardiolipin synthase

Genes in the diagram
Gpam, Crls1

Metabolites
Anteisopentadecanoyl-CoA; CDP-DG(i-12:0/a-15:0); CDP-DG(i-24:0/i-16:0); Coenzyme A; Cytidine monophosphate; Cytidine triphosphate; Dihydroxyacetone phosphate; Glycerol 3-phosphate; Hydrogen Ion; Isododecanoyl-CoA; LysoPA(i-12:0/0:0); NAD; NADH; PA(i-12:0/a-15:0); PG(16:0/16:0); PGP(i-12:0/a-15:0); Phosphate; Pyrophosphate; Water

Summary
Cardiolipin (CL) is an important component of the inner mitochondrial membrane where it constitutes about 20% of the total lipid composition. It is essential for the optimal function of numerous enzymes that are involved in mitochondrial energy metabolism (Wikipedia). Cardiolipin biosynthesis occurs mainly in the mitochondria, but there also exists an alternative synthesis route for CDP-diacylglycerol that takes place in the endoplasmic reticulum. This second route may supplement this pathway. All membrane-localized enzymes are coloured dark green in the image. First, dihydroxyacetone phosphate (or glycerone phosphate) from glycolysis is used by the cytosolic enzyme glycerol-3-phosphate dehydrogenase [NAD(+)] to synthesize sn-glycerol 3-phosphate. Second, the mitochondrial outer membrane enzyme glycerol-3-phosphate acyltransferase esterifies an acyl-group to the sn-1 position of sn-glycerol 3-phosphate to form 1-acyl-sn-glycerol 3-phosphate (lysophosphatidic acid or LPA). Third, the enzyme 1-acyl-sn-glycerol-3-phosphate acyltransferase converts LPA into phosphatidic acid (PA or 1,2-diacyl-sn-glycerol 3-phosphate) by esterifying an acyl-group to the sn-2 position of the glycerol backbone. PA is then transferred to the inner mitochondrial membrane to continue cardiolipin synthesis. Fourth, magnesium-dependent phosphatidate cytidylyltransferase catalyzes the conversion of PA into CDP-diacylglycerol. Fifth, CDP-diacylglycerol--glycerol-3-phosphate 3-phosphatidyltransferase synthesizes phosphatidylglycerophosphate (PGP). Sixth, phosphatidylglycerophosphatase and protein-tyrosine phosphatase dephosphorylates PGP to form phosphatidylglycerol (PG). Last, cardiolipin synthase catalyzes the synthesis of cardiolipin by transferring a phosphatidyl group from a second CDP-diacylglycerol to PG. It requires a divalent metal cation cofactor.

References
PMID 3027100, PMID 3755721, PMID 3015943, PMID 1721057, PMID 16682971, PMID 16141072